Glyoxylate and dicarboxylate metabolism in Salmonella enterica subsp enterica serovar Enteritidis str CDC 2010K 1441
Subsystem of AGORA2 Salmonella enterica subsp enterica serovar Enteritidis str CDC 2010K 1441, a genome-scale metabolic model of Salmonella enterica subsp enterica serovar Enteritidis str CDC 2010K 1441, version 2.01. It holds 11 reactions and 22 genes.

1. formamidase, EC 3.5.1.49
   Formamide + H2O → Formate + Ammonium  (cytosol)

2. Formate Dehydrogenase, EC 1.2.1.2
   Formate + NAD+ → CO2 + NADH  (cytosol)
   Genes: SEEE1441_RS39350 or (SEEE1441_RS0123565 or SEEE1441_RS0123560) or SEEE1441_RS39345 or (SEEE1441_RS34420 or SEEE1441_RS34425) or SEEE1441_RS34435 or SEEE1441_RS34430 or SEEE1441_RS34415
   Rhea 15988; KEGG R00519; MetaNetX MNXR99475

3. Glyoxylate synthase, reversible, EC 2.3.3.9
   CoA + H+ + L-malate ⇌ Acetyl-CoA + glyoxylate + H2O  (cytosol)
   Genes: 882878.3.1466_44.peg
   MetaNetX MNXR3388

4. glyoxalate carboligase, EC 4.1.1.47
   2 glyoxylate + H+ → 2-Hydroxy-3-oxopropanoate + CO2  (cytosol)
   Genes: SEEE1441_RS32785
   MetaNetX MNXR2736

5. hydroxypyruvate isomerase, EC 5.3.1.22
   3-hydroxypyruvate ⇌ 2-Hydroxy-3-oxopropanoate  (cytosol)
   Genes: SEEE1441_RS37030 or SEEE1441_RS32790
   MetaNetX MNXR3014

6. tartronate semialdehyde reductase irreversible
   2-Hydroxy-3-oxopropanoate + H+ + NADH → D-glycerate + NAD+  (cytosol)
   Genes: SEEE1441_RS32795 or SEEE1441_RS26830

7. tartronate semialdehyde reductase, NADP, EC 1.1.1.60
   2-Hydroxy-3-oxopropanoate + H+ + NADPH ⇌ D-glycerate + NADP+  (cytosol)
   Genes: SEEE1441_RS32795 or SEEE1441_RS26830
   MetaNetX MNXR6034

8. Glyoxylate Oxidase
   glyoxylate + H2O + NAD+ → 2 H+ + NADH + oxalate(2-)  (cytosol)
   Genes: SEEE1441_RS38125
   MetaNetX MNXR100304

9. lacaldehyde reductase (S-propane-1,2-diol forming), EC 1.1.1.77
   H+ + (S)-lactaldehyde + NADH ⇌ (S)-propane-1,2-diol + NAD+  (cytosol)
   Genes: SEEE1441_RS37340
   Rhea 15936; KEGG R02258; MetaNetX MNXR95714

10. Phosphoglycolate Phosphatase, EC 3.1.3.18
   2-phosphonatoglycolate(3-) + H2O → glycolate + phosphate  (cytosol)
   Genes: SEEE1441_RS41680
   MetaNetX MNXR4193

11. L(+)-tartrate dehydratase, EC 4.2.1.32
   L-tartrate → H2O + Oxaloacetate  (cytosol)
   Genes: SEEE1441_RS27340 or (SEEE1441_RS27345 or SEEE1441_RS33905 or SEEE1441_RS47030)
   MetaNetX MNXR8544